Valine, leucine and isoleucine degradation - Salmonella enterica subsp. enterica serovar Typhimurium 138736
KEGG pathway seni00280
Organism: Salmonella enterica subsp. enterica serovar Typhimurium 138736 (Prokaryotes > Bacteria > Enterobacteria > Salmonella)
Genes are placed on KEGG's reference pathway by orthology. The organism may not use every step.
Class: Metabolism > Amino acid metabolism

Reactions:
L-Leucine <=> 4-Methyl-2-oxopentanoate. L-Leucine + 2-Oxoglutarate <=> 4-Methyl-2-oxopentanoate + L-Glutamate (R01090, EC 2.6.1.42). Catalysed by branched-chain amino acid aminotransferase: CY43_20445.
Enzyme N6-(dihydrolipoyl)lysine => Enzyme N6-(lipoyl)lysine. Enzyme N6-(dihydrolipoyl)lysine + NAD+ <=> Enzyme N6-(lipoyl)lysine + NADH + H+ (R07618, EC 1.8.1.4). Catalysed by dihydrolipoyl dehydrogenase: CY43_00770.
3-Methylbutanoyl-CoA => 3-Methylcrotonyl-CoA. 3-Methylbutanoyl-CoA + FAD <=> 3-Methylcrotonyl-CoA + FADH2 (R04095, EC 1.3.8.7). Catalysed by acyl-CoA dehydrogenase: CY43_04595.
(S)-2-Methylbutanoyl-CoA => 2-Methylbut-2-enoyl-CoA. (S)-2-Methylbutanoyl-CoA + Acceptor <=> 2-Methylbut-2-enoyl-CoA + Reduced acceptor (R03172, EC 1.3.8.7). Catalysed by acyl-CoA dehydrogenase: CY43_04595.
2-Methylbut-2-enoyl-CoA => (2S,3S)-3-Hydroxy-2-methylbutanoyl-CoA. (2S,3S)-3-Hydroxy-2-methylbutanoyl-CoA <=> 2-Methylbut-2-enoyl-CoA + H2O (R04204, EC 4.2.1.17). Catalysed by 3-hydroxyacyl-CoA dehydrogenase / enoyl-CoA hydratase / 3-hydroxybutyryl-CoA epimerase: fadJ (CY43_12775); 3-hydroxyacyl-CoA dehydrogenase / enoyl-CoA hydratase / 3-hydroxybutyryl-CoA epimerase / enoyl-CoA isomerase: fadB (CY43_20835).
(2S,3S)-3-Hydroxy-2-methylbutanoyl-CoA <=> 2-Methylacetoacetyl-CoA. (2S,3S)-3-Hydroxy-2-methylbutanoyl-CoA + NAD+ <=> 2-Methylacetoacetyl-CoA + NADH + H+ (R04203, EC 1.1.1.35). Catalysed by 3-hydroxyacyl-CoA dehydrogenase / enoyl-CoA hydratase / 3-hydroxybutyryl-CoA epimerase: fadJ; 3-hydroxyacyl-CoA dehydrogenase / enoyl-CoA hydratase / 3-hydroxybutyryl-CoA epimerase / enoyl-CoA isomerase: fadB.
2-Methylacetoacetyl-CoA => Propanoyl-CoA + Acetyl-CoA. Propanoyl-CoA + Acetyl-CoA <=> CoA + 2-Methylacetoacetyl-CoA (R00927, EC 2.3.1.16). Catalysed by acetyl-CoA acyltransferase: fadI (CY43_12780), fadA (CY43_20830).
Acetyl-CoA <=> Acetoacetyl-CoA. 2 Acetyl-CoA <=> CoA + Acetoacetyl-CoA (R00238, EC 2.3.1.16, 2.3.1.9). Catalysed by acetyl-CoA C-acetyltransferase: CY43_15740; acetyl-CoA acyltransferase: fadI, fadA.
2-Methylpropanoyl-CoA => 2-Methylprop-2-enoyl-CoA. 2-Methylpropanoyl-CoA + Acceptor <=> 2-Methylprop-2-enoyl-CoA + Reduced acceptor (R02661, EC 1.3.8.7). Catalysed by acyl-CoA dehydrogenase: CY43_04595.
2-Methylprop-2-enoyl-CoA => (S)-3-Hydroxyisobutyryl-CoA. 2-Methylprop-2-enoyl-CoA + H2O <=> (S)-3-Hydroxyisobutyryl-CoA (R04224, EC 4.2.1.17). Catalysed by 3-hydroxyacyl-CoA dehydrogenase / enoyl-CoA hydratase / 3-hydroxybutyryl-CoA epimerase: fadJ; 3-hydroxyacyl-CoA dehydrogenase / enoyl-CoA hydratase / 3-hydroxybutyryl-CoA epimerase / enoyl-CoA isomerase: fadB.
3-Methylcrotonyl-CoA <=> 3-Hydroxyisovaleryl-CoA. 3-Hydroxyisovaleryl-CoA <=> 3-Methylcrotonyl-CoA + H2O (R04137, EC 4.2.1.17). Catalysed by 3-hydroxyacyl-CoA dehydrogenase / enoyl-CoA hydratase / 3-hydroxybutyryl-CoA epimerase: fadJ; 3-hydroxyacyl-CoA dehydrogenase / enoyl-CoA hydratase / 3-hydroxybutyryl-CoA epimerase / enoyl-CoA isomerase: fadB.
L-Valine <=> 3-Methyl-2-oxobutanoic acid. L-Valine + 2-Oxoglutarate <=> 3-Methyl-2-oxobutanoic acid + L-Glutamate (R01214, EC 2.6.1.42). Catalysed by branched-chain amino acid aminotransferase: CY43_20445.
2-Methyl-3-oxopropanoate => Propanoyl-CoA. 2-Methyl-3-oxopropanoate + CoA + NAD+ <=> Propanoyl-CoA + CO2 + NADH + H+ (R00922, EC 1.2.1.27). Catalysed by malonate-semialdehyde dehydrogenase (acetylating) / methylmalonate-semialdehyde dehydrogenase: CY43_23045.
L-Isoleucine <=> (S)-3-Methyl-2-oxopentanoic acid. L-Isoleucine + 2-Oxoglutarate <=> (S)-3-Methyl-2-oxopentanoic acid + L-Glutamate (R02199, EC 2.6.1.42). Catalysed by branched-chain amino acid aminotransferase: CY43_20445.
L-3-Aminoisobutanoate <=> (S)-Methylmalonate semialdehyde. L-3-Aminoisobutanoate + 2-Oxoglutarate <=> (S)-Methylmalonate semialdehyde + L-Glutamate (R04188, EC 2.6.1.22). Catalysed by 4-aminobutyrate aminotransferase / (S)-3-amino-2-methylpropionate transaminase / 5-aminovalerate transaminase: CY43_14595.
